Organism: Bacteroides sp. 3_1_19
Category: Metabolite Pathway / Metabolic
Propagated by homology from SMP0002090

## Description
Methylglyoxal, also known as pyruvaldehyde, is a cytotoxic compound derived from pyruvic acid. In E. coli, there are at least eight pathways that are responsible for the detoxification of methylglyoxal. The first reaction in this pathway is the reduction of pyruvaldehyde to (S)-lactaldehyde, along with the cofactor NADH, catalyzed by 2,5-diketo-D-gluconic acid reductase subunits A and B. Following this, (S)-lactaldehyde is dehydrogenated into L-lactic acid by the lactaldehyde dehydrogenase enzyme, also using NAD as a cofactor. Finally, L-lactic acid is converted to pyruvic acid by L-lactate dehydrogenase in a reaction involving the reduction of an electron acceptor. Pyruvic acid is then used in glycolysis and pyruvate dehydrogenase pathways.

Pathway: Methylglyoxal Degradation IV (SMP0531499)